# Aminoacyl-tRNA biosynthesis - Rhizobium etli bv. mimosae IE4771
KEGG pathway rei00970
Organism: Rhizobium etli bv. mimosae IE4771 (Prokaryotes > Bacteria > Alphaproteobacteria > Rhizobium)
The steps and any description are KEGG's general ones. This genome's genes are matched to them by orthology.
Class: Genetic Information Processing > Translation

Reactions:
- L-Tyrosine => L-Tyrosyl-tRNA(Tyr). ATP + L-Tyrosine + tRNA(Tyr) <=> AMP + Diphosphate + L-Tyrosyl-tRNA(Tyr) (R02918, EC 6.1.1.1). Catalysed by tyrosyl-tRNA synthetase: tyrS (IE4771_CH02399).
- L-Alanine => L-Alanyl-tRNA. ATP + L-Alanine + tRNA(Ala) <=> AMP + Diphosphate + L-Alanyl-tRNA (R03038, EC 6.1.1.7). Catalysed by alanyl-tRNA synthetase: alaS (IE4771_CH02451).
- L-Arginine => L-Arginyl-tRNA(Arg). ATP + L-Arginine + tRNA(Arg) <=> AMP + Diphosphate + L-Arginyl-tRNA(Arg) (R03646, EC 6.1.1.19). Catalysed by arginyl-tRNA synthetase: argS (IE4771_CH01902).
- L-Asparaginyl-tRNA(Asn) => L-Aspartyl-tRNA(Asn). L-Asparaginyl-tRNA(Asn) + L-Glutamate + Orthophosphate + ADP <=> L-Aspartyl-tRNA(Asn) + L-Glutamine + ATP + H2O (R04212, EC 6.3.5.6). Catalysed by aspartyl-tRNA(Asn)/glutamyl-tRNA(Gln) amidotransferase subunit A: IE4771_CH00240, gatA (IE4771_CH01966), IE4771_PC00257; aspartyl-tRNA(Asn)/glutamyl-tRNA(Gln) amidotransferase subunit B: gatB (IE4771_CH01973); aspartyl-tRNA(Asn)/glutamyl-tRNA(Gln) amidotransferase subunit C: gatC (IE4771_CH01965).
- L-Cysteine => L-Cysteinyl-tRNA(Cys). ATP + L-Cysteine + tRNA(Cys) <=> AMP + Diphosphate + L-Cysteinyl-tRNA(Cys) (R03650, EC 6.1.1.16). Catalysed by cysteinyl-tRNA synthetase: cysS (IE4771_CH01486).
- Glutaminyl-tRNA => L-Glutamyl-tRNA(Gln). Glutaminyl-tRNA + L-Glutamate + Orthophosphate + ADP <=> L-Glutamyl-tRNA(Gln) + L-Glutamine + ATP + H2O (R03905, EC 6.3.5.7). Catalysed by aspartyl-tRNA(Asn)/glutamyl-tRNA(Gln) amidotransferase subunit A: IE4771_CH00240, gatA, IE4771_PC00257; aspartyl-tRNA(Asn)/glutamyl-tRNA(Gln) amidotransferase subunit B: gatB; aspartyl-tRNA(Asn)/glutamyl-tRNA(Gln) amidotransferase subunit C: gatC.
- Glycine => Glycyl-tRNA(Gly). ATP + Glycine + tRNA(Gly) <=> AMP + Diphosphate + Glycyl-tRNA(Gly) (R03654, EC 6.1.1.14). Catalysed by glycyl-tRNA synthetase alpha chain: glyQ (IE4771_CH00921); glycyl-tRNA synthetase beta chain: glyS (IE4771_CH00931); glycyl-tRNA synthetase: IE4771_CH02473.
- L-Histidine => L-Histidyl-tRNA(His). ATP + L-Histidine + tRNA(His) <=> AMP + Diphosphate + L-Histidyl-tRNA(His) (R03655, EC 6.1.1.21). Catalysed by histidyl-tRNA synthetase: hisS (IE4771_CH00856).
- L-Isoleucine => L-Isoleucyl-tRNA(Ile). ATP + L-Isoleucine + tRNA(Ile) <=> AMP + Diphosphate + L-Isoleucyl-tRNA(Ile) (R03656, EC 6.1.1.5). Catalysed by isoleucyl-tRNA synthetase: ileS (IE4771_CH00868).
- L-Leucine => L-Leucyl-tRNA. ATP + L-Leucine + tRNA(Leu) <=> AMP + Diphosphate + L-Leucyl-tRNA (R03657, EC 6.1.1.4). Catalysed by leucyl-tRNA synthetase: leuS (IE4771_CH04452).
- L-Lysine => L-Lysyl-tRNA. ATP + L-Lysine + tRNA(Lys) <=> AMP + Diphosphate + L-Lysyl-tRNA (R03658, EC 6.1.1.6). Catalysed by lysyl-tRNA synthetase, class II: lysS (IE4771_CH03984).
- L-Methionine => L-Methionyl-tRNA. ATP + L-Methionine + tRNA(Met) <=> AMP + Diphosphate + L-Methionyl-tRNA (R03659, EC 6.1.1.10). Catalysed by methionyl-tRNA synthetase: metG-2 (IE4771_CH02257), metG-1 (IE4771_CH00970).
- L-Methionyl-tRNA + 10-Formyltetrahydrofolate <=> Tetrahydrofolate + N-Formylmethionyl-tRNA (R03940, EC 2.1.2.9). Catalysed by methionyl-tRNA formyltransferase: fmt (IE4771_CH00454).
- L-Phenylalanine => L-Phenylalanyl-tRNA(Phe). ATP + L-Phenylalanine + tRNA(Phe) <=> AMP + Diphosphate + L-Phenylalanyl-tRNA(Phe) (R03660, EC 6.1.1.20). Catalysed by phenylalanyl-tRNA synthetase alpha chain: pheS (IE4771_CH00286); phenylalanyl-tRNA synthetase beta chain: pheT (IE4771_CH00287).
- L-Proline => L-Prolyl-tRNA(Pro). ATP + L-Proline + tRNA(Pro) <=> AMP + Diphosphate + L-Prolyl-tRNA(Pro) (R03661, EC 6.1.1.15). Catalysed by prolyl-tRNA synthetase: proS (IE4771_CH01677).
- L-Serine => L-Seryl-tRNA(Ser). ATP + L-Serine + tRNA(Ser) <=> AMP + Diphosphate + L-Seryl-tRNA(Ser) (R03662, EC 6.1.1.11). Catalysed by seryl-tRNA synthetase: serS (IE4771_CH01910).
- L-Threonine => L-Threonyl-tRNA(Thr). ATP + L-Threonine + tRNA(Thr) <=> AMP + Diphosphate + L-Threonyl-tRNA(Thr) (R03663, EC 6.1.1.3). Catalysed by threonyl-tRNA synthetase: thrS (IE4771_CH02301).
- L-Tryptophan => L-Tryptophanyl-tRNA(Trp). ATP + L-Tryptophan + tRNA(Trp) <=> AMP + Diphosphate + L-Tryptophanyl-tRNA(Trp) (R03664, EC 6.1.1.2). Catalysed by tryptophanyl-tRNA synthetase: trpS (IE4771_CH00420).
- L-Valine => L-Valyl-tRNA(Val). ATP + L-Valine + tRNA(Val) <=> AMP + Diphosphate + L-Valyl-tRNA(Val) (R03665, EC 6.1.1.9). Catalysed by valyl-tRNA synthetase: valS (IE4771_CH01895).
- L-Aspartate => L-Aspartyl-tRNA(Asp). tRNA(Asp) + L-Aspartate + ATP <=> L-Aspartyl-tRNA(Asp) + Diphosphate + AMP (R05577, EC 6.1.1.12). Catalysed by aspartyl-tRNA synthetase: aspS (IE4771_CH01550).
- L-Glutamate => L-Glutamyl-tRNA(Glu). tRNA(Glu) + L-Glutamate + ATP <=> L-Glutamyl-tRNA(Glu) + Diphosphate + AMP (R05578, EC 6.1.1.17). Catalysed by glutamyl-tRNA synthetase: gltX (IE4771_CH03983).
- L-Serine => L-Seryl-tRNA(Sec). ATP + L-Serine + tRNA(Sec) <=> AMP + Diphosphate + L-Seryl-tRNA(Sec) (R08218, EC 6.1.1.11). Catalysed by seryl-tRNA synthetase: serS.

Other genes on the map:
- IE4771_CH00114: tRNA-Ala [K14218]
- IE4771_CH00066: tRNA-Ala [K14218]
- IE4771_CH03674: tRNA-Ala [K14218]
- IE4771_CH04060: tRNA-Ala [K14218]
- IE4771_CH03443: tRNA-Arg [K14219]
- IE4771_CH00478: tRNA-Arg [K14219]
- IE4771_CH02000: tRNA-Arg [K14219]
- IE4771_CH04155: tRNA-Arg [K14219]
- IE4771_CH01886: tRNA-Asn [K14220]
- IE4771_CH01653: tRNA-Asp [K14221]
- IE4771_CH01654: tRNA-Asp [K14221]
- IE4771_CH01891: tRNA-Cys [K14222]
- IE4771_CH00822: tRNA-Gln [K14223]
- IE4771_CH01064: tRNA-Gln [K14223]
- IE4771_CH01991: tRNA-Glu [K14224]
- IE4771_CH01993: tRNA-Glu [K14224]
- IE4771_CH01992: tRNA-Glu [K14224]
- IE4771_CH01718: tRNA-Gly [K14225]
- IE4771_CH00590: tRNA-Gly [K14225]
- IE4771_CH04315: tRNA-Gly [K14225]
- IE4771_CH00778: tRNA-His [K14226]
- IE4771_CH00065: tRNA-Ile [K14227]
- IE4771_CH04061: tRNA-Ile [K14227]
- IE4771_CH03675: tRNA-Ile [K14227]
- IE4771_CH01840: tRNA-Leu [K14228]
- IE4771_CH01926: tRNA-Leu [K14228]
- IE4771_CH02362: tRNA-Leu [K14228]
- IE4771_CH00262: tRNA-Leu [K14228]
- IE4771_CH04091: tRNA-Leu [K14228]
- IE4771_CH02121: tRNA-Lys [K14229]
- IE4771_CH02883: tRNA-Lys [K14229]
- IE4771_CH00070: tRNA-Met [K14230]
- IE4771_CH03670: tRNA-Met [K14230]
- IE4771_CH04056: tRNA-Met [K14230]
- IE4771_CH03191: tRNA-Met [K14230]
- IE4771_CH03740: tRNA-Met [K14230]
- IE4771_CH00654: tRNA-Phe [K14231]
- IE4771_CH01079: tRNA-Pro [K14232]
- IE4771_CH01998: tRNA-Pro [K14232]
- IE4771_CH01596: tRNA-Pro [K14232]
- IE4771_CH00208: tRNA-Ser [K14233]
- IE4771_CH02264: tRNA-Ser [K14233]
- IE4771_CH01436: tRNA-Ser [K14233]
- IE4771_CH04397: tRNA-Ser [K14233]
- IE4771_CH00570: tRNA-Thr [K14234]
- IE4771_CH01710: tRNA-Thr [K14234]
- IE4771_CH00644: tRNA-Thr [K14234]
- IE4771_CH01722: tRNA-Trp [K14235]
- IE4771_CH01717: tRNA-Tyr [K14236]
- IE4771_CH03888: tRNA-Val [K14237]
- IE4771_CH01651: tRNA-Val [K14237]
